One subsystem of output (mishakula-group/BioEMMA_article), a genome-scale metabolic model of an organism or community that the file does not name: 7 reactions and 6 genes.

reaction | equation | compartment | EC | gene rule | PMID
L-Glutamate 5-semialdehyde:NAD+ oxidoreductase | H2O + NAD + L-Glutamate5-semialdehyde → 2 H+ + NADH + L-Glutamate | cytosol | 1.2.1.88, 1.5.1.12 | GJPNBCKF_00715 or GJPNBCKF_03039 or GJPNBCKF_03409 or GJPNBCKF_03616 or GJPNBCKF_04011 or GJPNBCKF_04182 | -
L-Arginine amidinohydrolase | H2O + L-Arginine → Ornithine + Urea | cytosol | 3.5.3.1 | - | -
(S)-1-pyrroline-5-carboxylate:NAD+ oxidoreductase | 2 H2O + NAD + 1-Pyrroline-5-carboxylate → H+ + NADH + L-Glutamate | cytosol | 1.2.1.88, 1.5.1.12 | GJPNBCKF_00715 or GJPNBCKF_03039 or GJPNBCKF_03409 or GJPNBCKF_03616 or GJPNBCKF_04011 or GJPNBCKF_04182 | -
(S)-1-pyrroline-5-carboxylate:NADP+ oxidoreductase | 2 H2O + NADP + 1-Pyrroline-5-carboxylate → H+ + L-Glutamate + NADPH | cytosol | 1.2.1.88, 1.5.1.12 | GJPNBCKF_00715 or GJPNBCKF_03039 or GJPNBCKF_03409 or GJPNBCKF_03616 or GJPNBCKF_04011 or GJPNBCKF_04182 | -
L-1-Pyrroline-3-hydroxy-5-carboxylate:NAD+ oxidoreductase | 2 H2O + NAD + 3-Hydroxy-L-1-pyrroline-5-carboxylate ⇌ H+ + NADH + 4-Hydroxy-L-glutamate | cytosol | 1.2.1.88, 1.5.1.12 | GJPNBCKF_00715 or GJPNBCKF_03039 or GJPNBCKF_03409 or GJPNBCKF_03616 or GJPNBCKF_04011 or GJPNBCKF_04182 | -
L-1-Pyrroline-3-hydroxy-5-carboxylate:NADP+ oxidoreductase | 2 H2O + NADP + 3-Hydroxy-L-1-pyrroline-5-carboxylate ⇌ H+ + NADPH + 4-Hydroxy-L-glutamate | cytosol | 1.2.1.88, 1.5.1.12 | GJPNBCKF_00715 or GJPNBCKF_03039 or GJPNBCKF_03409 or GJPNBCKF_03616 or GJPNBCKF_04011 or GJPNBCKF_04182 | -
L-erythro-4-Hydroxyglutamate:NAD+ oxidoreductase | 2 H+ + NADH + 4-Hydroxy-L-glutamate ⇌ H2O + NAD + L-4-Hydroxyglutamatesemialdehyde | cytosol | 1.5.5.2 | GJPNBCKF_00715 or GJPNBCKF_03039 or GJPNBCKF_03409 or GJPNBCKF_03616 or GJPNBCKF_04011 or GJPNBCKF_04182 | -

Subsystem: L-arginine degradation I (arginase pathway)